One subsystem of Path2Models BMID000000140405, a genome-scale metabolic model of Rickettsia bellii (strain RML369-C): 3 reactions and 3 genes.
The model assigns no subsystems; reactions are grouped by the KEGG pathway of their KEGG reaction, so a group may be only a fragment of its pathway. Arrows are two-way because the pipeline did not curate directions.

1. Long-chain-fatty-acid:[acyl-carrier-protein] ligase (AMP-forming), EC 6.2.1.20
   ATP + oleate + holo-[acyl-carrier protein] <-> diphosphate(3-) + AMP + acyl-[acyl-carrier protein]  (intracellular)
   Genes: RBE_0465 or MetaCyc_GJCY_478_MONOMER

2. butanoyl-CoA:acetyl-CoA C-butanoyltransferase, EC 2.3.1.155, 2.3.1.16, 2.3.1.9
   CoA + 3-oxohexanoyl-CoA <-> acetyl-CoA(4-) + butanoyl-CoA  (intracellular)
   Genes: RBE_0139

3. Acetyl-CoA:acetyl-CoA C-acetyltransferase, EC 2.3.1.16, 2.3.1.9
   CoA + acetoacetyl-CoA(4-) <-> 2 acetyl-CoA(4-)  (intracellular)
   Genes: RBE_0139

Subsystem: Fatty acid degradation